Leaf33 (apachecolab/GEM-Generation-Pipeline): Miscellaneous
Organism: an organism or community that the file does not name
14 reactions and 16 genes.

1. Oxoglutarate dehydrogenase (lipoamide) (AKGDa), EC 1.2.4.2
   2-Oxoglutarate + H+ + Lipoamide <=> CO_2 + S Succinyldihydrolipoamide  (cytosol)
   Genes: WP_082441799.1

2. Carboxylic acid dissociation (H2CO3D)
   CO_2 + H_2O <=> Carbonic acid  (cytosol)
   Genes: WP_056427064.1

3. HCO3 equilibration reaction (HCO3E), EC 4.2.1.1
   CO_2 + H_2O <=> H+ + Bicarbonate  (cytosol)
   Genes: WP_056424536.1 or WP_056425958.1 or WP_056425961.1 or WP_056427064.1 (can also be spontaneous)

4. Oxoglutarate dehydrogenase (dihydrolipoamide S-succinyltransferase) (AKGDb), EC 2.3.1.61
   CoA + S Succinyldihydrolipoamide => Dihydrolipoamide + Succinyl-CoA  (cytosol)
   Genes: WP_056426112.1

5. D-alanine-D-alanine ligase (reversible) (ALAALAr), EC 6.3.2.4
   2 D-Alanine + ATP <=> ADP + D-Alanyl-D-alanine + H+ + Phosphate  (cytosol)
   Genes: WP_056423797.1

6. Alcohol dehydrogenase  glycerol  NADP (ALCD19y), EC 1.1.1.2, 1.1.1.21, 1.1.1.372, 1.1.1.72
   D-Glyceraldehyde + H+ + NADPH <=> Glycerol + NADP+  (cytosol)
   Genes: WP_056426547.1

7. Decaprenyl synthase (DPPS), EC 2.5.1.91
   Farnesyl diphosphate + 7 Isopentenyl diphosphate => All trans Decaprenyl diphosphate + 7 Diphosphate  (cytosol)
   Genes: WP_056424738.1

8. Ferroxidase (FEROpp), EC 1.16.3.1
   4 Iron (II) + 4 H+ + O_2 => 4 Iron (III) + 2 H_2O  (periplasm)
   Genes: WP_056423951.1 or WP_082441964.1

9. Glycerate kinase (GLYCK), EC 2.7.1.31
   ATP + (R)-Glycerate => 3-Phospho-D-glycerate + ADP + H+  (cytosol)

10. Inorganic diphosphatase (IDPh_1)
   H_2O + Diphosphate => H+ + 2 Phosphate  (cytosol)
   Genes: WP_056422549.1

11. Oxaloacetate decarboxylase (OAADC), EC 1.1.1.38, 1.1.1.40, 4.1.1.3
   H+ + Oxaloacetate => CO_2 + Pyruvate  (cytosol)
   Genes: WP_056424977.1

12. 2 Oxoadipatelipoamde 2 oxidoreductase decarboxylating and acceptor succinylating (OXOADLR), EC 1.2.4.2
   2 Oxoadipate + H+ + Lipoamide => S-Glutaryldihydrolipoamide + CO_2  (cytosol)
   Genes: WP_056426112.1

13. Inorganic triphosphatase (PPA2), EC 3.6.1.25
   H_2O + Inorganic triphosphate => H+ + Phosphate + Diphosphate  (cytosol)
   Genes: WP_056425368.1 or WP_235523956.1

14. Inorganic diphosphatase (one proton translocation) (periplasm) (PPA_1pp), EC 3.6.1.1
   H_2O [cytosol] + Diphosphate [cytosol] => H+ [periplasm] + 2 Phosphate [cytosol]
   Genes: WP_056421533.1

Genes: WP_082441799.1, WP_056426112.1, WP_056423797.1, WP_056426547.1, WP_056424738.1, WP_056423951.1, WP_082441964.1, WP_056427064.1, WP_056424536.1, WP_056425958.1, WP_056425961.1, WP_056422549.1, WP_056424977.1, WP_056425368.1, WP_235523956.1, WP_056421533.1